One subsystem of EMBL GEMs Phaeobacter gallaeciensis JL2886, a genome-scale metabolic model of Phaeobacter gallaeciensis JL2886: 7 reactions and 5 genes.
The model file names no subsystems; reactions are grouped by the subsystem or pathway that their identifiers have in BiGG, VMH, KEGG or MetaCyc, so a group may be only a fragment of its pathway.

- CoA + H2O => 2 H+ + Pantetheine 4'-phosphate + Adenosine 3',5'-bisphosphate in the cytosol. Acyl Carrier Protein Synthase (EC 3.6.1.-), encoded by WP_065272059.1.
- 4-Amino-5-hydroxymethyl-2-methylpyrimidine + CTP => 4-Amino-2-methyl-5-phosphomethylpyrimidine + CDP + H+ in the cytosol. Hydroxymethylpyrimidine kinase (CTP), encoded by WP_082996175.1.
- 4-Amino-5-hydroxymethyl-2-methylpyrimidine + UTP => 4-Amino-2-methyl-5-phosphomethylpyrimidine + H+ + UDP in the cytosol. Hydroxymethylpyrimidine kinase (UTP), encoded by WP_082996175.1.
- 4-Amino-5-hydroxymethyl-2-methylpyrimidine + GTP => 4-Amino-2-methyl-5-phosphomethylpyrimidine + GDP + H+ in the cytosol. Hydroxymethylpyrimidine kinase (GTP), encoded by WP_082996175.1.
- D-4'-Phosphopantothenate + CTP + L-Cysteine => N-((R)-4-Phosphopantothenoyl)-L-cysteine + CDP + H+ + Phosphate in the cytosol. Phosphopantothenate-cysteine ligase (EC 6.3.2.5), encoded by WP_065272753.1.
- 2 S-Adenosyl-L-methionine + Coproporphyrinogen III + 2 NADPH + 2 Ferredoxin (oxidized form 4:2) => 2 CO2 + 2 5'-Deoxyadenosine + 2 H+ + 2 L-Methionine + 2 NADP+ + Protoporphyrinogen IX + 2 Ferredoxin (reduced form 4:2) in the cytosol. Oxygen Independent coproporphyrinogen-III oxidase, encoded by WP_065273646.1.
- 2-C-methyl-D-erythritol 2,4-cyclodiphosphate + H+ + Ferredoxin (reduced form 4:2) => 1-hydroxy-2-methyl-2-(E)-butenyl 4-diphosphate + H2O + Ferredoxin (oxidized form 4:2) in the cytosol. 2C-methyl-D-erythritol 2,4 cyclodiphosphate dehydratase, encoded by WP_065270615.1.

Genes: WP_065272059.1, WP_065273646.1, WP_082996175.1, WP_065270615.1, WP_065272753.1

Subsystem: Vitamins and Cofactor Biosynthesis